N-glycan degradation in Clostridium botulinum H04402 065
Subsystem of AGORA2 Clostridium botulinum H04402 065, a genome-scale metabolic model of Clostridium botulinum H04402 065, version 2.01. It holds 4 reactions and 2 genes.

1. CMP-N-acetylneuraminate:alpha-N-acetylneuraminyl-2,3-beta-D-galactoside alpha-2,8-N-acetylneuraminyltransferase
   CMP-N-acetyl-beta-neuraminate(2-) + alpha-N-acetylneuraminosyl-(2->3)-beta-D-galactosyl-(1->4)-beta-D-glucosylceramide(1-) <=> CMP + GD3 + proton  (cytosol)
   Genes: H04402_RS09280

2. CMP-N-acetylneuraminate:alpha-N-acetylneuraminyl-2,3-beta-D-galactoside alpha-2,8-N-acetylneuraminyltransferase
   alpha-N-Acetylneuraminyl-2,3-beta-D-galactosyl-R + CMP-N-acetyl-beta-neuraminate(2-) <=> alpha-N-Acetylneuraminyl-2,8-alpha-N-acetylneuraminyl-2,3-beta-D- galactosyl-R + CMP + proton  (cytosol)
   Genes: H04402_RS09280

3. Acylneuraminyl hydrolase
   N-acetylneuraminate + GT1b <=> GQ1 + Water  (cytosol)
   Genes: H04402_RS04725

4. Acylneuraminyl hydrolase
   N-acetylneuraminate + D-galactosyl-N-acylsphingosine + proton <=> N-Acetylneuraminyl-Galactosylceramide + Water  (cytosol)
   Genes: H04402_RS04725

Genes: H04402_RS09280, H04402_RS04725